Tyrosine metabolism in Enterococcus faecalis TX0860
Subsystem of AGORA2 Enterococcus faecalis TX0860, a genome-scale metabolic model of Enterococcus faecalis TX0860, version 2.01. It holds 7 reactions and 13 genes.

reaction | equation | compartment | EC | gene rule | PMID
34DHOXPEGOX: 3, 4-Dihydroxyphenylethyleneglycol:NAD+ Oxidoreductase | 3,4-Dihydroxymandelaldehyde + H+ + NADH <=> 3,4-Dihydroxyphenylethyleneglycol + NAD+ | cytosol | 1.1.1.1 | HMPREF9515_RS05245 or HMPREF9515_RS07225 or WP_002360248.1 or WP_002359028.1 | -
3HLYTCL: 3-Hydroxy-L-Tyrosine Carboxy-Lyase | L-dopa + H+ => CO2 + Dopamine | cytosol | 4.1.1.28 | 749512.3.573.peg | -
PPND: prephenate dehydrogenase | NAD+ + Prephenate => 3-(4-hydroxyphenyl)pyruvate + CO2 + NADH | cytosol | 1.3.1.12 | 749512.3.377_15.peg | -
TYRTA: Tyrosine Transaminase | 2-Oxoglutarate + L-tyrosine <=> 3-(4-hydroxyphenyl)pyruvate + L-glutamate | cytosol | 2.6.1.1, 2.6.1.5, 2.6.1.57, 2.6.1.9 | 749512.3.1439_21.peg or 749512.3.236_18.peg or 749512.3.2894_21.peg or 749512.3.693_21.peg | -
PPND2: PrephenateNADP+ oxidoreductase(decarboxylating) | NADP+ + Prephenate => 3-(4-hydroxyphenyl)pyruvate + CO2 + NADPH | cytosol | 1.3.1.13 | WP_002360323.1 or HMPREF9515_RS05605 | -
PTPT: ATP:[protein]-L-tyrosine O-phosphotransferase (receptor-type) | ATP + H+ + Protein tyrosine <=> Protein Tyrosine Phosphate + ADP | cytosol | - | WP_002384418.1 | -
TYRCBOX: L-Tyrosine Carboxy-Lyase | H+ + L-tyrosine => CO2 + Tyramine | cytosol | 4.1.1.25, 4.1.1.28 | 749512.3.573.peg | -

Genes: HMPREF9515_RS05245, HMPREF9515_RS07225, WP_002360248.1, WP_002359028.1, 749512.3.573.peg, 749512.3.377_15.peg, WP_002360323.1, HMPREF9515_RS05605, WP_002384418.1, 749512.3.1439_21.peg, 749512.3.236_18.peg, 749512.3.2894_21.peg, 749512.3.693_21.peg